Valine, leucine, and isoleucine metabolism in Listeria monocytogenes
Subsystem of Listeria_monocytogenes_4a_L99 (opencobra/cobratoolbox), a genome-scale metabolic model of Listeria monocytogenes. It holds 33 reactions and 18 genes.

1. (R)-2,3-Dihydroxy-3-methylpentanoate:NADP+ oxidoreductase
   (R)-2,3-Dihydroxy-3-methylpentanoate + NADP+ <-> (R)-3-Hydroxy-3-methyl-2-oxopentanoate + H+ + NADPH  (cytosol)
   Genes: 565047.3.peg.2063

2. (S)-2-Aceto-2-hydroxybutanoate isomerase
   (S)-2-Aceto-2-hydroxybutanoate <-> (R)-3-Hydroxy-3-methyl-2-oxopentanoate  (cytosol)
   Genes: 565047.3.peg.2063

3. (S)-2-methylbutanoyl-CoA:enzyme N6-(dihydrolipoyl)lysine S-(2-methylbutanoyl)transferase
   2-methylbutanoyl-CoA(4-) + dihydrolipoamide <-> CoA + S-(2-Methylbutanoyl)-dihydrolipoamide  (cytosol)
   Genes: 565047.3.peg.1450

4. 3-methylbutanoyl-CoA:enzyme N6-(dihydrolipoyl)lysine
   dihydrolipoamide + Isovaleryl-CoA <-> CoA + S-(2-Methylbutanoyl)-dihydrolipoamide  (cytosol)
   Genes: 565047.3.peg.1450

5. LPAMMBT2
   2-Methyl-1-hydroxybutyl-TPP + lipoamide <-> S-(2-Methylbutanoyl)-dihydrolipoamide + Thiamine diphosphate  (cytosol)
   Genes: 565047.3.peg.1448 and 565047.3.peg.1449

6. Branched-chain alpha-keto acid dehydrogenase, E1 component, beta subunit (EC 1.2.4.4)
   H+ + Thiamine diphosphate + 3-methyl-2-oxobutanoate -> CO2 + 2-Methyl-1-hydroxypropyl-TPP  (cytosol)
   Genes: 565047.3.peg.1448 and 565047.3.peg.1449

7. LPAMMPT
   2-Methyl-1-hydroxypropyl-TPP + lipoamide <-> Thiamine diphosphate + S-(2-Methylpropanoyl)-dihydrolipoamide  (cytosol)
   Genes: 565047.3.peg.1448 and 565047.3.peg.1449

8. 2-methylpropanoyl-coa[c]:enzyme N6-(dihydrolipoyl)lysine
   dihydrolipoamide + isobutyryl-CoA(4-) <-> CoA + S-(2-Methylpropanoyl)-dihydrolipoamide  (cytosol)
   Genes: 565047.3.peg.1450

9. 3 methyl 2 oxopentanoate decarboxylase
   H+ + Thiamine diphosphate + 3-methyl-2-oxopentanoate -> CO2 + 2-Methyl-1-hydroxybutyl-TPP  (cytosol)
   Genes: 565047.3.peg.1448 and 565047.3.peg.1449

10. 4-methyl-2-oxopentanoate decarboxylase
   H+ + Thiamine diphosphate + 4-methyl-2-oxopentanoate -> CO2 + 3-Methyl-1-hydroxybutyl-TPP  (cytosol)
   Genes: 565047.3.peg.1448 and 565047.3.peg.1449

11. LPAMMBT
   3-Methyl-1-hydroxybutyl-TPP + lipoamide <-> Thiamine diphosphate + S-(3-Methylbutanoyl)-dihydrolipoamide  (cytosol)
   Genes: 565047.3.peg.1448 and 565047.3.peg.1449

12. (S)-2-Aceto-2-hydroxybutanoate pyruvate-lyase (carboxylating)
   Hydroxy ethyl Thiamin diphosphate + 2-Oxobutanoate <-> (S)-2-Aceto-2-hydroxybutanoate + Thiamine diphosphate  (cytosol)
   Genes: 565047.3.peg.2061 and 565047.3.peg.2062

13. pyruvatethiamin diphosphate acetaldehydetransferase
   H+ + Thiamine diphosphate + pyruvate -> CO2 + Hydroxy ethyl Thiamin diphosphate  (cytosol)
   Genes: 565047.3.peg.2083 or (565047.3.peg.2061 and 565047.3.peg.2062) or (565047.3.peg.1074 and 565047.3.peg.1073)

14. 2-Acetolactate pyruvate-lyase (carboxylating), EC 2.2.1.6
   Thiamine diphosphate + (S)-2-Acetolactate <-> pyruvate + Hydroxy ethyl Thiamin diphosphate  (cytosol)
   Genes: 565047.3.peg.2083 or (565047.3.peg.2061 and 565047.3.peg.2062)

15. Lipoamide synthase
   Thiamine diphosphate + S-Acetyldihydrolipoamide -> Hydroxy ethyl Thiamin diphosphate + lipoamide  (cytosol)
   Genes: 565047.3.peg.1074 and 565047.3.peg.1073

16. dihydroxy-acid dehydratase (2,3-dihydroxy-3-methylbutanoate), EC 4.2.1.9
   (R)-2,3-Dihydroxy-3-methylbutanoate -> H2O + 3-methyl-2-oxobutanoate  (cytosol)
   Genes: 565047.3.peg.2060

17. 3-methyl-2-oxobutanoate synthase
   H+ + CoA + 3-Carboxy-3-hydroxy-4-methylpentanoate <-> H2O + 3-methyl-2-oxobutanoate + Acetyl-CoA  (cytosol)
   Genes: 565047.3.peg.2064

18. valine transaminase, EC 2.6.1.42, 2.6.1.6
   2-Oxoglutarate + L-valine <-> 3-methyl-2-oxobutanoate + L-glutamate(1-)  (cytosol)
   Genes: 565047.3.peg.1005

19. isoleucine transaminase, EC 2.6.1.42
   2-Oxoglutarate + L-isoleucine <-> 3-methyl-2-oxopentanoate + L-glutamate(1-)  (cytosol)
   Genes: 565047.3.peg.1005

20. leucine transaminase, EC 2.6.1.42, 2.6.1.6, 2.6.1.67
   2-Oxoglutarate + L-leucine <-> 4-methyl-2-oxopentanoate + L-glutamate(1-)  (cytosol)
   Genes: 565047.3.peg.1005

21. Dihydroxy-acid dehydratase (2,3-dihydroxy-3-methylpentanoate), EC 4.2.1.9
   (R)-2,3-Dihydroxy-3-methylpentanoate -> H2O + 3-methyl-2-oxopentanoate  (cytosol)
   Genes: 565047.3.peg.2060

22. 3-isopropylmalate dehydrogenase (EC 1.1.1.85)
   NAD+ + 3-Carboxy-2-hydroxy-4-methylpentanoate <-> H+ + NADH + 3-Carboxy-4-methyl-2-oxopentanoate  (cytosol)
   Genes: 565047.3.peg.2065

23. 3-isopropylmalate dehydratase, EC 4.2.1.33
   3-Carboxy-2-hydroxy-4-methylpentanoate <-> H2O + 2-Isopropylmaleate  (cytosol)
   Genes: 565047.3.peg.2067 or 565047.3.peg.2066

24. 2-isopropylmalate hydratase, EC 4.2.1.33
   H2O + 2-Isopropylmaleate <-> 3-Carboxy-3-hydroxy-4-methylpentanoate  (cytosol)
   Genes: 565047.3.peg.2066 and 565047.3.peg.2067

25. ketol-acid reductoisomerase (2,3-dihydroxy-3-methylbutanoate), EC 1.1.1.383, 1.1.1.86
   NADP+ + (R)-2,3-Dihydroxy-3-methylbutanoate <-> H+ + NADPH + (S)-2-Acetolactate  (cytosol)
   Genes: 565047.3.peg.2063

26. (S)-2-Acetolactate isomerase
   (S)-2-Acetolactate <-> 2-Oxo-3-hydroxyisovalerate  (cytosol)
   Genes: 565047.3.peg.2063

27. ketol-acid reductoisomerase (2,3-dihydroxy-3-methylbutanoate)
   NADP+ + (R)-2,3-Dihydroxy-3-methylbutanoate <-> H+ + NADPH + 2-Oxo-3-hydroxyisovalerate  (cytosol)
   Genes: 565047.3.peg.2063

28. Leucine oxidation by gut bacteria
   2 H2O + 3 L-leucine -> CO2 + 3 Ammonium + 2 Isocaproate + Isovalerate, 3-Methylbutanoate  (cytosol)

29. 2-Methylacetyl-CoA thiolase, EC 2.3.1.16, 2.3.1.9
   CoA + 2-methylacetoacetyl-CoA(4-) -> Acetyl-CoA + Propanoyl-CoA  (cytosol)
   Genes: 565047.3.peg.1493

30. methylmalonate-semialdehyde dehydrogenase, EC 1.2.1.27
   CoA + NAD+ + 2-methyl-3-oxopropanoate -> CO2 + NADH + Propanoyl-CoA  (cytosol)
   Genes: 565047.3.peg.402

31. methylmalonate-semialdehyde dehydrogenase (propanol), EC 1.2.1.87
   Propanal + CoA + NAD+ -> H+ + NADH + Propanoyl-CoA  (cytosol)
   Genes: 565047.3.peg.1162

32. methylmalonate-semialdehyde dehydrogenase (malonic semialdehyde), EC 1.2.1, 1.2.1.18, 1.2.1.27
   CoA + NAD+ + 3-oxopropanoate -> CO2 + Acetyl-CoA + NADH  (cytosol)
   Genes: 565047.3.peg.402

33. Valine oxidation by gut bacteria
   4 H2O + 5 L-valine -> H+ + CO2 + 5 Ammonium + 6 Isobutyrate, 2-Methylpropanoate  (cytosol)